Pathway: Oxidative phosphorylation - Pantoea ananatis LMG 5342
KEGG pathway plf00190
Organism: Pantoea ananatis LMG 5342 (Prokaryotes > Bacteria > Enterobacteria > Pantoea)
Derived from the reference map by orthology, which does not show that the pathway is active here.
Class: Metabolism > Energy metabolism

Reactions:
* Succinate + Quinone => Fumarate + Hydroquinone. Quinone + Succinate <=> Hydroquinone + Fumarate (R02164, EC 1.3.5.1). Catalysed by succinate dehydrogenase flavoprotein subunit: sdhA (PANA5342_3116); succinate dehydrogenase iron-sulfur subunit: sdhB (PANA5342_3115); succinate dehydrogenase cytochrome b subunit: sdhC (PANA5342_3118); succinate dehydrogenase membrane anchor subunit: sdhD (PANA5342_3117).
* Ubiquinone + NADH + H+ => Ubiquinol + NAD+. Ubiquinone + NADH + H+ + 4 H+ <=> Ubiquinol + NAD+ + 4 H+ (R11945, EC 7.1.1.2). Catalysed by NADH-quinone oxidoreductase subunit A: nuoA (PANA5342_1423); NADH-quinone oxidoreductase subunit B: nuoB (PANA5342_1424); NADH-quinone oxidoreductase subunit E: nuoE (PANA5342_1426); NADH-quinone oxidoreductase subunit F: nuoF (PANA5342_1427); NADH-quinone oxidoreductase subunit G: nuoG (PANA5342_1428); NADH-quinone oxidoreductase subunit H: nuoH (PANA5342_1429); NADH-quinone oxidoreductase subunit I: nuoI (PANA5342_1430); NADH-quinone oxidoreductase subunit J: nuoJ (PANA5342_1431); NADH-quinone oxidoreductase subunit K: nuoK (PANA5342_1432); NADH-quinone oxidoreductase subunit L: nuoL1 (PANA5342_1433); NADH-quinone oxidoreductase subunit M: nuoM (PANA5342_1434); NADH-quinone oxidoreductase subunit N: nuoN (PANA5342_1435); NADH-quinone oxidoreductase subunit C/D: nuoC (PANA5342_1425).

Other genes on the map:
* ndh (PANA5342_2725): respiratory NADH dehydrogenase 2 [K03885; EC 1.6.5.9]
* cyoE (PANA5342_3312): protoheme IX farnesyltransferase CyoE [K02257; EC 2.5.1.141]
* cyoD (PANA5342_3311): cytochrome o ubiquinol oxidase subunit IV CyoD [K02300]
* cyoC (PANA5342_3310): cytochrome o ubiquinol oxidase, subunit III CyoC [K02299]
* cyoB (PANA5342_3309): cytochrome o ubiquinol oxidase subunit I CyoB [K02298; EC 7.1.1.3]
* cyoA (PANA5342_3308): ubiquinol oxidase polypeptide II precursor CyoA [K02297; EC 7.1.1.3]
* cydA1 (PANA5342_0826): cytochrome bd ubiquinol oxidase subunit I [K00425; EC 7.1.1.7]
* cydA3 (PANA5342_3108): cytochrome bd ubiquinol oxidase subunit I [K00425; EC 7.1.1.7]
* cydB1 (PANA5342_0827): cytochrome d ubiquinol oxidase subunit II [K00426; EC 7.1.1.7]
* cydB3 (PANA5342_3107): cytochrome d ubiquinol oxidase subunit II [K00426; EC 7.1.1.7]
* atpA (PANA5342_0066): ATP synthase F1 subunit alpha [K02111; EC 7.1.2.2, 7.2.2.1]
* atpD (PANA5342_0064): ATP synthase F1 subunit beta [K02112; EC 7.1.2.2, 7.2.2.1]
* atpG (PANA5342_0065): ATP synthase F1 subunit gamma [K02115]
* atpH (PANA5342_0067): ATP synthase F1 subunit delta [K02113]
* atpC (PANA5342_0063): ATP synthase F1 subunit epsilon [K02114]
* atpB (PANA5342_0070): ATP synthase F0 subunit A [K02108]
* atpF (PANA5342_0068): ATP synthase subunit b [K02109]
* atpE (PANA5342_0069): ATP synthase subunit c [K02110]
* ppa1 (PANA5342_0543): Inorganic pyrophosphatase [K01507; EC 3.6.1.1]
* ppa3 (PANA5342_0964): inorganic diphosphatase [K01507; EC 3.6.1.1]
* ppaC (PANA5342_3943): manganese-dependent inorganic pyrophosphatase [K15986; EC 3.6.1.1]
* ppk (PANA5342_1211): Polyphosphate kinase [K00937; EC 2.7.4.1]
* PANA5342_3054: hypothetical protein [K22468; EC 2.7.4.34]

Compounds on the reference map, across all species:
H2O; ATP; NAD+; NADH; Oxygen; ADP; Orthophosphate; Diphosphate; Succinate; H+; Fumarate; Triphosphate

Modules complete in this genome:
* NADH:quinone oxidoreductase, prokaryotes (M00144)
* Succinate dehydrogenase, prokaryotes (M00149)
* Cytochrome o ubiquinol oxidase (M00417)
* F-type ATPase, prokaryotes and chloroplasts (M00157)
